Cardiolipin Biosynthesis CL(i-13:0/i-21:0/a-15:0/i-14:0) (SMP0059885, PW060830)

Organism: Homo sapiens
Category: Disease

Summary
Cardiolipin (CL) is an important component of the inner mitochondrial membrane where it constitutes about 20% of the total lipid composition. It is essential for the optimal function of numerous enzymes that are involved in mitochondrial energy metabolism. (Wikipedia) Cardiolipin biosynthesis occurs mainly in the mitochondria, but there also exists an alternative synthesis route for CDP-diacylglycerol that takes place in the endoplasmic reticulum. This second route may supplement this pathway. All membrane-localized enzymes are coloured dark green in the image. First, dihydroxyacetone phosphate (or glycerone phosphate) from glycolysis is used by the cytosolic enzyme glycerol-3-phosphate dehydrogenase [NAD(+)] to synthesize sn-glycerol 3-phosphate. Second, the mitochondrial outer membrane enzyme glycerol-3-phosphate acyltransferase esterifies an acyl-group to the sn-1 position of sn-glycerol 3-phosphate to form 1-acyl-sn-glycerol 3-phosphate (lysophosphatidic acid or LPA). Third, the enzyme 1-acyl-sn-glycerol-3-phosphate acyltransferase converts LPA into phosphatidic acid (PA or 1,2-diacyl-sn-glycerol 3-phosphate) by esterifying an acyl-group to the sn-2 position of the glycerol backbone. PA is then transferred to the inner mitochondrial membrane to continue cardiolipin synthesis. Fourth, magnesium-dependent phosphatidate cytidylyltransferase catalyzes the conversion of PA into CDP-diacylglycerol. Fifth, CDP-diacylglycerol--glycerol-3-phosphate 3-phosphatidyltransferase synthesizes phosphatidylglycerophosphate (PGP). Sixth, phosphatidylglycerophosphatase and protein-tyrosine phosphatase dephosphorylates PGP to form phosphatidylglycerol (PG). Last, cardiolipin synthase catalyzes the synthesis of cardiolipin by transferring a phosphatidyl group from a second CDP-diacylglycerol to PG. It requires a divalent metal cation cofactor. Newly synthesized cardiolipins undergo remodeling, a process carried out by the enzyme tafazzin. A mutated tafazzin gene disrupts this post-synthetic remodeling and causes Barth syndrome (BTHS), an X-linked human disease (PMID: 16973164). BTHS patients seem to lack acyl specificity and consequently, many potential cardiolipin species can exist (PMID: 16226238).

Reactions
1. NADH + Dihydroxyacetone phosphate + Hydrogen Ion => NAD + Glycerol 3-phosphate; catalyst: Glycerol-3-phosphate dehydrogenase [NAD(+)], cytoplasmic (GPD1)
2. Isotridecanoyl-CoA + Glycerol 3-phosphate => Coenzyme A + LPA(i-13:0/0:0); catalyst: Glycerol-3-phosphate acyltransferase 1, mitochondrial (GPAM)
3. LPA(i-13:0/0:0) + Isoheneicosanoyl-CoA => Coenzyme A + PA(i-13:0/i-21:0); catalyst: 1-acyl-sn-glycerol-3-phosphate acyltransferase epsilon (AGPAT5)
4. Cytidine triphosphate + PA(i-13:0/i-21:0) => CDP-DG(i-13:0/i-21:0) + Pyrophosphate; catalyst: Phosphatidate cytidylyltransferase 2 (CDS2); EC 2.7.7.41
5. CDP-DG(i-13:0/i-21:0) + Glycerol 3-phosphate => Cytidine monophosphate + PGP(i-13:0/i-21:0); catalyst: CDP-diacylglycerol--glycerol-3-phosphate 3-phosphatidyltransferase, mitochondrial (PGS1); EC 2.7.8.5
6. PGP(i-13:0/i-21:0) + Water => PG(i-13:0/i-21:0) + Phosphate; catalyst: Phosphatidylglycerophosphatase and protein-tyrosine phosphatase 1 (PTPMT1)
7. CDP-DG(a-15:0/i-14:0) + PG(i-13:0/i-21:0) => CL(i-13:0/i-21:0/a-15:0/i-14:0) + Cytidine monophosphate; catalyst: Cardiolipin synthase (CRLS1)

Linked pathways
Glycolysis via Dihydroxyacetone phosphate

Proteins
Phosphatidate cytidylyltransferase 2 (CDS2, O95674); Cardiolipin synthase (CRLS1, Q9UJA2); CDP-diacylglycerol--glycerol-3-phosphate 3-phosphatidyltransferase, mitochondrial (PGS1, Q32NB8); Glycerol-3-phosphate acyltransferase 1, mitochondrial (GPAM, Q9HCL2); Glycerol-3-phosphate dehydrogenase [NAD(+)], cytoplasmic (GPD1, P21695); Phosphatidylglycerophosphatase and protein-tyrosine phosphatase 1 (PTPMT1, Q8WUK0); 1-acyl-sn-glycerol-3-phosphate acyltransferase epsilon (AGPAT5, Q9NUQ2)

Metabolites
CDP-DG(a-15:0/i-14:0); CDP-DG(i-13:0/i-21:0); CL(i-13:0/i-21:0/a-15:0/i-14:0); Coenzyme A; Cytidine monophosphate; Cytidine triphosphate; Dihydroxyacetone phosphate; Glycerol 3-phosphate; Hydrogen Ion; Isoheneicosanoyl-CoA; Isotridecanoyl-CoA; LPA(i-13:0/0:0); NAD; NADH; PA(i-13:0/i-21:0); PG(i-13:0/i-21:0); PGP(i-13:0/i-21:0); Phosphate; Pyrophosphate; Water

References
PMID 16678169, PMID 21173190, PMID 22409430, PMID 18238778, PMID 16460752, PMID 24549054, PMID 7772607, PMID 14702039, PMID 17974005